alkane biosynthesis I in an organism or community that the file does not name
Subsystem of Andres (Talon-Jost/SynCom), a genome-scale metabolic model of an organism or community that the file does not name. It holds 4 reactions and 2 genes.

reaction | equation | compartment | EC | gene rule | PMID
rxn08014_c0: myristate-[acyl-carrier-protein] ligase | ATP + ACP + Myristic acid → PPi + H+ + AMP + Myristoyl-ACP | cytosol | 6.2.1.20 | gnl_DSMZ_unitig_0_quiver_consensus_2943202_2944818 or gnl_DSMZ_unitig_0_quiver_consensus_4832638_4830944 | -
rxn08020_c0: laurate-[acyl-carrier-protein] ligase | ATP + ACP + ddca → PPi + H+ + AMP + Dodecanoyl-ACP | cytosol | 6.2.1.20 | gnl_DSMZ_unitig_0_quiver_consensus_2943202_2944818 or gnl_DSMZ_unitig_0_quiver_consensus_4832638_4830944 | -
rxn08021_c0: acyl-[acyl-carrier-protein] synthetase  (n-C10:0) | ATP + ACP + Decanoate → PPi + H+ + AMP + Decanoyl-ACP | cytosol | 6.2.1.20 | gnl_DSMZ_unitig_0_quiver_consensus_2943202_2944818 or gnl_DSMZ_unitig_0_quiver_consensus_4832638_4830944 | -
rxn08022_c0: acyl-[acyl-carrier-protein] synthetase  (n-C8:0) | ATP + ACP + octanoate → PPi + H+ + AMP + Octanoyl-ACP | cytosol | 6.2.1.20 | gnl_DSMZ_unitig_0_quiver_consensus_2943202_2944818 or gnl_DSMZ_unitig_0_quiver_consensus_4832638_4830944 | -